A KEGG organism pathway
Organism: Clostridioides difficile R20291 (Prokaryotes > Bacteria > Clostridia > Clostridioides)
Projected from a reference pathway through KEGG orthologs, so not all of it need apply to this organism.

Reaction sequence 1:
Step 1: alpha-D-Glucose => alpha-D-Glucose 6-phosphate. ATP + alpha-D-Glucose <=> ADP + alpha-D-Glucose 6-phosphate (R01786, EC 2.7.1.2). Catalysed by glucokinase: glcK (CDR20291_2352).
Step 2: alpha-D-Glucose 6-phosphate <=> D-Fructose 6-phosphate (R13199, EC 5.3.1.9). Catalysed by glucose-6-phosphate isomerase: pgi (CDR20291_3146).
Step 3: D-Fructose 6-phosphate => D-Fructose 1,6-bisphosphate. ATP + D-Fructose 6-phosphate <=> ADP + D-Fructose 1,6-bisphosphate (R00756, EC 2.7.1.11). Catalysed by 6-phosphofructokinase 1: pfkA (CDR20291_3217); ATP-dependent phosphofructokinase / diphosphate-dependent phosphofructokinase: CDR20291_2948.
Step 4: D-Fructose 1,6-bisphosphate <=> Glycerone phosphate + D-Glyceraldehyde 3-phosphate (R01068, EC 4.1.2.13). Catalysed by fructose-bisphosphate aldolase, class II: fba (CDR20291_0374), CDR20291_2979.
Step 5: Glycerone phosphate <=> D-Glyceraldehyde 3-phosphate. D-Glyceraldehyde 3-phosphate <=> Glycerone phosphate (R01015, EC 5.3.1.1). Catalysed by triosephosphate isomerase (TIM): tpi (CDR20291_3028).
Step 6: D-Glyceraldehyde 3-phosphate <=> 3-Phospho-D-glyceroyl phosphate. D-Glyceraldehyde 3-phosphate + Orthophosphate + NAD+ <=> 3-Phospho-D-glyceroyl phosphate + NADH + H+ (R01061, EC 1.2.1.12, 1.2.1.59). Catalysed by glyceraldehyde 3-phosphate dehydrogenase (phosphorylating): gapB (CDR20291_3030); glyceraldehyde-3-phosphate dehydrogenase (NAD(P)+) (phosphorylating): gapA (CDR20291_1662). Alternatively: D-Glyceraldehyde 3-phosphate + Orthophosphate + NADP+ <=> 3-Phospho-D-glyceroyl phosphate + NADPH + H+ (R01063, EC 1.2.1.59). Catalysed by glyceraldehyde-3-phosphate dehydrogenase (NAD(P)+) (phosphorylating): gapA.
Step 7: 3-Phospho-D-glyceroyl phosphate <=> 3-Phospho-D-glycerate. ATP + 3-Phospho-D-glycerate <=> ADP + 3-Phospho-D-glyceroyl phosphate (R01512, EC 2.7.2.3). Catalysed by phosphoglycerate kinase: pgK (CDR20291_3029).
Step 8: 3-Phospho-D-glycerate <=> 2-Phospho-D-glycerate. 2-Phospho-D-glycerate <=> 3-Phospho-D-glycerate (R01518, EC 5.4.2.12). Catalysed by 2,3-bisphosphoglycerate-independent phosphoglycerate mutase: gpmI (CDR20291_3027).
Step 9: 2-Phospho-D-glycerate <=> Phosphoenolpyruvate. 2-Phospho-D-glycerate <=> Phosphoenolpyruvate + H2O (R00658, EC 4.2.1.11). Catalysed by enolase 1/2/3: eno (CDR20291_3026).
Step 10: Phosphoenolpyruvate => Pyruvate. ATP + Pyruvate <=> ADP + Phosphoenolpyruvate (R00200, EC 2.7.1.40). Catalysed by pyruvate kinase: pykF (CDR20291_3216).

Reaction sequence 2 (genes listed for only part of it):
Step 1: Pyruvate + Thiamin diphosphate => 2-(alpha-Hydroxyethyl)thiamine diphosphate. Reaction R00014. No gene is listed for this step.
Step 2: 2-(alpha-Hydroxyethyl)thiamine diphosphate + Enzyme N6-(lipoyl)lysine => [Dihydrolipoyllysine-residue acetyltransferase] S-acetyldihydrolipoyllysine + Thiamin diphosphate. Reaction R03270. No gene is listed for this step.
Step 3: [Dihydrolipoyllysine-residue acetyltransferase] S-acetyldihydrolipoyllysine <=> Acetyl-CoA + Enzyme N6-(dihydrolipoyl)lysine. Acetyl-CoA + Enzyme N6-(dihydrolipoyl)lysine <=> CoA + [Dihydrolipoyllysine-residue acetyltransferase] S-acetyldihydrolipoyllysine (R02569, EC 2.3.1.12). Catalysed by pyruvate dehydrogenase E2 component (dihydrolipoyllysine-residue acetyltransferase): acoC (CDR20291_0027).
Alternative to steps 1-3: Pyruvate => Acetyl-CoA. Pyruvate + CoA + NAD+ <=> Acetyl-CoA + CO2 + NADH + H+ (R00209, EC 1.2.1.104). Catalysed by dihydrolipoyl dehydrogenase: acoL (CDR20291_0028), CDR20291_0650; pyruvate dehydrogenase E2 component (dihydrolipoyllysine-residue acetyltransferase): acoC. Alternatively: 2 Reduced ferredoxin + Acetyl-CoA + CO2 + 2 H+ <=> 2 Oxidized ferredoxin + Pyruvate + CoA (R01196, EC 1.2.7.1, 1.2.7.11). Catalysed by 2-oxoglutarate/2-oxoacid ferredoxin oxidoreductase subunit alpha: CDR20291_0115, CDR20291_2105, CDR20291_2320; 2-oxoglutarate/2-oxoacid ferredoxin oxidoreductase subunit beta: CDR20291_0116, CDR20291_2104, CDR20291_2319; pyruvate-ferredoxin/flavodoxin oxidoreductase: nifJ (CDR20291_2570). Alternatively: Pyruvate + CoA + Oxidized flavodoxin <=> Acetyl-CoA + CO2 + Reduced flavodoxin (R10866, EC 1.2.8.1). Catalysed by pyruvate-ferredoxin/flavodoxin oxidoreductase: nifJ.
Step 4: Enzyme N6-(dihydrolipoyl)lysine <=> Enzyme N6-(lipoyl)lysine. Enzyme N6-(dihydrolipoyl)lysine + NAD+ <=> Enzyme N6-(lipoyl)lysine + NADH + H+ (R07618, EC 1.8.1.4). Catalysed by dihydrolipoyl dehydrogenase: acoL, CDR20291_0650.

Further reactions:
D-Fructose 1,6-bisphosphate => D-Fructose 6-phosphate. D-Fructose 1,6-bisphosphate + H2O <=> D-Fructose 6-phosphate + Orthophosphate (R00762, EC 3.1.3.11). Catalysed by fructose-1,6-bisphosphatase III: fbp (CDR20291_1029).
beta-D-Glucose => beta-D-Glucose 6-phosphate. ATP + beta-D-Glucose <=> ADP + beta-D-Glucose 6-phosphate (R01600, EC 2.7.1.2). Catalysed by glucokinase: glcK.
alpha-D-Glucose 6-phosphate <=> beta-D-Glucose 6-phosphate (R02739, EC 5.3.1.9). Catalysed by glucose-6-phosphate isomerase: pgi.
alpha-D-Glucose 6-phosphate <=> beta-D-Fructose 6-phosphate (R02740, EC 5.3.1.9). Catalysed by glucose-6-phosphate isomerase: pgi.
D-Fructose 6-phosphate <=> D-Fructose 1,6-bisphosphate. Diphosphate + D-Fructose 6-phosphate <=> Orthophosphate + D-Fructose 1,6-bisphosphate (R00764, EC 2.7.1.90). Catalysed by ATP-dependent phosphofructokinase / diphosphate-dependent phosphofructokinase: CDR20291_2948.
D-Glyceraldehyde 3-phosphate => 3-Phospho-D-glycerate. D-Glyceraldehyde 3-phosphate + NADP+ + H2O <=> 3-Phospho-D-glycerate + NADPH + H+ (R01058, EC 1.2.1.9). Catalysed by glyceraldehyde-3-phosphate dehydrogenase (NADP+): gapN (CDR20291_0507).
Pyruvate <=> Phosphoenolpyruvate. ATP + Pyruvate + Orthophosphate <=> AMP + Phosphoenolpyruvate + Diphosphate (R00206, EC 2.7.9.1). Catalysed by pyruvate, orthophosphate dikinase: ppdK (CDR20291_2301).
Acetyl-CoA => Acetate. ATP + Acetate + CoA <=> ADP + Acetyl-CoA + Orthophosphate (R00229, EC 6.2.1.13). Catalysed by acetate---CoA ligase (ADP-forming): CDR20291_2102.
Acetaldehyde <=> Acetate. Acetaldehyde + NAD+ + H2O <=> Acetate + NADH + H+ (R00710, EC 1.2.1.3). Catalysed by aldehyde dehydrogenase (NAD+): aldH (CDR20291_2113).
(S)-Lactate <=> Pyruvate. (S)-Lactate + NAD+ <=> Pyruvate + NADH + H+ (R00703, EC 1.1.1.27). Catalysed by L-lactate dehydrogenase: ldh (CDR20291_2070).
Ethanol <=> Acetaldehyde. Ethanol + NAD+ <=> Acetaldehyde + NADH + H+ (R00754, EC 1.1.1.1). Catalysed by acetaldehyde dehydrogenase / alcohol dehydrogenase: adhE (CDR20291_0339), adhE (CDR20291_2800).
D-Glucose 1-phosphate <=> alpha-D-Glucose 6-phosphate (R00959, EC 5.4.2.2). Catalysed by phosphoglucomutase: pgm1 (CDR20291_1474), pgm2 (CDR20291_2668).
D-Glucose => alpha-D-Glucose 6-phosphate. Protein N(pi)-phospho-L-histidine + D-Glucose <=> Protein histidine + alpha-D-Glucose 6-phosphate (R02738, EC 2.7.1.199). Catalysed by sugar PTS system EIIA component: CDR20291_2404, crr (CDR20291_2554), crr (CDR20291_2862), CDR20291_2941; maltose/glucose PTS system EIICB component: malX (CDR20291_1177), CDR20291_2402, malX (CDR20291_2865).
Salicin => Salicin 6-phosphate. Protein N(pi)-phospho-L-histidine + Salicin <=> Protein histidine + Salicin 6-phosphate (R04394, EC 2.7.1.-). Catalysed by sugar PTS system EIIA component: CDR20291_2404, crr, CDR20291_2941.
Salicin 6-phosphate => beta-D-Glucose 6-phosphate. Salicin 6-phosphate + H2O <=> Salicyl alcohol + beta-D-Glucose 6-phosphate (R05134, EC 3.2.1.86). Catalysed by 6-phospho-beta-glucosidase: celF (CDR20291_2778); 6-phospho-beta-glucosidase: bglA (CDR20291_0360), CDR20291_0748, ascB (CDR20291_2918), bglA1 (CDR20291_2934), bglA2 (CDR20291_2954), ascB2 (CDR20291_2968), acsB3 (CDR20291_2974).
Arbutin => Arbutin 6-phosphate. Protein N(pi)-phospho-L-histidine + Arbutin <=> Protein histidine + Arbutin 6-phosphate (R05132, EC 2.7.1.-). Catalysed by sugar PTS system EIIA component: CDR20291_2404, crr, CDR20291_2941.
Arbutin 6-phosphate => beta-D-Glucose 6-phosphate. Arbutin 6-phosphate + H2O <=> Hydroquinone + beta-D-Glucose 6-phosphate (R05133, EC 3.2.1.86). Catalysed by 6-phospho-beta-glucosidase: celF; 6-phospho-beta-glucosidase: bglA, CDR20291_0748, ascB, bglA1, bglA2, ascB2, acsB3.

Compounds on the reference map, across all species:
Pyruvate; Acetyl-CoA; D-Glucose; Acetate; Oxaloacetate; Thiamin diphosphate; Phosphoenolpyruvate; Acetaldehyde; D-Fructose 6-phosphate; D-Glucose 1-phosphate; Glycerone phosphate; D-Glyceraldehyde 3-phosphate; (S)-Lactate; 3-Phospho-D-glycerate; beta-D-Glucose; 3-Phospho-D-glyceroyl phosphate; alpha-D-Glucose; D-Fructose 1,6-bisphosphate; Ethanol; 2-Phospho-D-glycerate; alpha-D-Glucose 6-phosphate; 2,3-Bisphospho-D-glycerate; beta-D-Glucose 6-phosphate; Salicin; 2-(alpha-Hydroxyethyl)thiamine diphosphate; Arbutin; Arbutin 6-phosphate; Salicin 6-phosphate; Enzyme N6-(lipoyl)lysine; Enzyme N6-(dihydrolipoyl)lysine; [Dihydrolipoyllysine-residue acetyltransferase] S-acetyldihydrolipoyllysine

Name of this pathway: Glycolysis / Gluconeogenesis - Clostridioides difficile R20291
KEGG pathway cdl00010
Class: Metabolism > Carbohydrate metabolism

Glycolysis is the process of converting glucose into pyruvate and generating small amounts of ATP (energy) and NADH (reducing power). It is a central pathway that produces important precursor metabolites: six-carbon compounds of glucose-6P and fructose-6P and three-carbon compounds of glycerone-P, glyceraldehyde-3P, glycerate-3P, phosphoenolpyruvate, and pyruvate. Acetyl-CoA, another important precursor metabolite, is produced by oxidative decarboxylation of pyruvate. When the enzyme genes of this pathway are examined in completely sequenced genomes, the reaction steps of three-carbon compounds from glycerone-P to pyruvate form a conserved core module, which is found in almost all organisms and which sometimes contains operon structures in bacterial genomes. Gluconeogenesis is a synthesis pathway of glucose from noncarbohydrate precursors. It is essentially a reversal of glycolysis with minor variations of alternative paths.

Modules complete in this genome:
Glycolysis, core module involving three-carbon compounds (M00002)
Glycolysis (Embden-Meyerhof pathway), glucose => pyruvate (M00001)
Pyruvate oxidation, pyruvate => acetyl-CoA (M00307)

Related pathways:
Citrate cycle (TCA cycle); Pentose phosphate pathway; Starch and sucrose metabolism; Pyruvate metabolism; Propanoate metabolism; Carbon fixation by Calvin cycle
